# Vitamin B6 metabolism - Escherichia coli O44:H18 042 (EAEC)
KEGG pathway elo00750
Organism: Escherichia coli O44:H18 042 (EAEC) (Prokaryotes > Bacteria > Enterobacteria > Escherichia)
The steps and any description are KEGG's general ones. This genome's genes are matched to them by orthology.
Class: Metabolism > Metabolism of cofactors and vitamins

Pyridoxal phosphate biosynthesis, erythrose-4P => pyridoxal-P (module M00124, complete in this genome):
(1) D-Erythrose 4-phosphate <=> 4-Phospho-D-erythronate. D-Erythrose 4-phosphate + NAD+ + H2O <=> 4-Phospho-D-erythronate + NADH + H+ (R01825, EC 1.2.1.72). Catalysed by D-erythrose 4-phosphate dehydrogenase: epd (EC042_3136).
(2) 4-Phospho-D-erythronate <=> 2-Oxo-3-hydroxy-4-phosphobutanoate. 4-Phospho-D-erythronate + NAD+ <=> 2-Oxo-3-hydroxy-4-phosphobutanoate + NADH + H+ (R04210, EC 1.1.1.290). Catalysed by erythronate-4-phosphate dehydrogenase: pdxB (EC042_2561).
(3) 2-Oxo-3-hydroxy-4-phosphobutanoate <=> O-Phospho-4-hydroxy-L-threonine. O-Phospho-4-hydroxy-L-threonine + 2-Oxoglutarate <=> 2-Oxo-3-hydroxy-4-phosphobutanoate + L-Glutamate (R05085, EC 2.6.1.52). Catalysed by phosphoserine aminotransferase: serC (EC042_0997).
(4) O-Phospho-4-hydroxy-L-threonine => 2-Amino-3-oxo-4-phosphonooxybutyrate. O-Phospho-4-hydroxy-L-threonine + NAD+ <=> 2-Amino-3-oxo-4-phosphonooxybutyrate + NADH + H+ (R05681, EC 1.1.1.262). Catalysed by 4-hydroxythreonine-4-phosphate dehydrogenase: pdxA (EC042_0056).
(5) 2-Amino-3-oxo-4-phosphonooxybutyrate => 3-Amino-2-oxopropyl phosphate. 2-Amino-3-oxo-4-phosphonooxybutyrate <=> 3-Amino-2-oxopropyl phosphate + CO2 (R07406, EC 1.1.1.262). Catalysed by 4-hydroxythreonine-4-phosphate dehydrogenase: pdxA.
(6) 3-Amino-2-oxopropyl phosphate => Pyridoxine phosphate. 3-Amino-2-oxopropyl phosphate + 1-Deoxy-D-xylulose 5-phosphate <=> Pyridoxine phosphate + Orthophosphate + 2 H2O (R05838, EC 2.6.99.2). Catalysed by pyridoxine 5-phosphate synthase: pdxJ (EC042_2768).
(7) Pyridoxine phosphate => Pyridoxal phosphate. Pyridoxine phosphate + Oxygen <=> Hydrogen peroxide + Pyridoxal phosphate (R00278, EC 1.4.3.5). Catalysed by pyridoxamine 5'-phosphate oxidase: pdxH (EC042_1807).

Further reactions:
O-Phospho-4-hydroxy-L-threonine => 4-Hydroxy-L-threonine. O-Phospho-4-hydroxy-L-threonine + H2O <=> 4-Hydroxy-L-threonine + Orthophosphate (R05086, EC 4.2.3.1). Catalysed by threonine synthase: thrC (EC042_0003).
Pyridoxine <=> Pyridoxal. Pyridoxine + NADP+ <=> Pyridoxal + NADPH + H+ (R01708, EC 1.1.1.65). Catalysed by pyridoxine 4-dehydrogenase: EC042_1532.
Pyridoxal => Pyridoxal phosphate. ATP + Pyridoxal <=> ADP + Pyridoxal phosphate (R00174, EC 2.7.1.35). Catalysed by pyridoxine kinase: pdxY (EC042_1805), pdxK (EC042_2627).
Pyridoxal phosphate => Pyridoxal. Pyridoxal phosphate + H2O <=> Pyridoxal + Orthophosphate (R00173, EC 3.1.3.74). Catalysed by pyridoxal phosphatase: EC042_0785; sugar-phosphatase / pyridoxal phosphatase: EC042_4206.
Pyridoxine <=> Pyridoxal. Pyridoxine + Oxygen <=> Pyridoxal + Hydrogen peroxide (R01711, EC 1.4.3.5). Catalysed by pyridoxamine 5'-phosphate oxidase: pdxH.
Pyridoxine => Pyridoxine phosphate. ATP + Pyridoxine <=> ADP + Pyridoxine phosphate (R01909, EC 2.7.1.35). Catalysed by pyridoxine kinase: pdxY, pdxK.
Pyridoxine phosphate => Pyridoxine. Pyridoxine + Orthophosphate <=> Pyridoxine phosphate + H2O (R01911, EC 3.1.3.74). Catalysed by sugar-phosphatase / pyridoxal phosphatase: EC042_4206.
Pyridoxamine phosphate => Pyridoxal phosphate. Pyridoxamine phosphate + H2O + Oxygen <=> Pyridoxal phosphate + Ammonia + Hydrogen peroxide (R00277, EC 1.4.3.5). Catalysed by pyridoxamine 5'-phosphate oxidase: pdxH.
Pyridoxamine <=> Pyridoxal. Pyridoxamine + H2O + Oxygen <=> Pyridoxal + Ammonia + Hydrogen peroxide (R01710, EC 1.4.3.5). Catalysed by pyridoxamine 5'-phosphate oxidase: pdxH.
Pyridoxamine => Pyridoxamine phosphate. ATP + Pyridoxamine <=> ADP + Pyridoxamine phosphate (R02493, EC 2.7.1.35). Catalysed by pyridoxine kinase: pdxY, pdxK.

Compounds on the reference map, across all species:
Pyridoxal phosphate; L-Glutamine; D-Ribose 5-phosphate; D-Glyceraldehyde 3-phosphate; Succinate semialdehyde; Pyridoxal; Glycolaldehyde; D-Erythrose 4-phosphate; Pyridoxine; Pyridoxamine; Pyridoxine phosphate; Pyridoxamine phosphate; 4-Pyridoxate; 4-Pyridoxolactone; 2-(Acetamidomethylene)succinate; 3-Hydroxy-2-methylpyridine-5-carboxylate; 4-Phospho-D-erythronate; 2-(Hydroxymethyl)-4-oxobutanoate; 3-Hydroxy-2-methylpyridine-4,5-dicarboxylate; 2-(Hydroxymethyl)-3-(acetamidomethylene)succinate; 3-Hydroxy-4-hydroxymethyl-2-methylpyridine-5-carboxylate; 2-Methyl-3-hydroxy-5-formylpyridine-4-carboxylate; Isopyridoxal; 5-Pyridoxolactone; 2-Oxo-3-hydroxy-4-phosphobutanoate; O-Phospho-4-hydroxy-L-threonine; 4-Hydroxy-L-threonine; 2-Amino-3-oxo-4-phosphonooxybutyrate; 3-Amino-2-oxopropyl phosphate

Modules complete in this genome:
Pyridoxal phosphate biosynthesis, erythrose-4P => pyridoxal-P (M00124)

Related pathways:
Glycolysis / Gluconeogenesis; Pentose phosphate pathway; Glyoxylate and dicarboxylate metabolism; Butanoate metabolism; Thiamine metabolism
